Path2Models BMID000000140417: Linoleic acid metabolism
Organism: Oceanithermus profundus (strain DSM 14977 / NBRC 100410 / VKM B-2274 / 506)
1 reaction and 1 gene.
The model assigns no subsystems; reactions are grouped by the KEGG pathway of their KEGG reaction, so a group may be only a fragment of its pathway. Arrows are two-way because the pipeline did not curate directions.

1. Linoleoyl-CoA,hydrogen-donor:oxygen oxidoreductase (MNXR60361_i), EC 1.14.19.-, 1.14.19.3
   2 H2O + gamma-linolenate + an oxidized electron acceptor <-> AH2 + linoleate + dioxygen  (intracellular)
   Genes: MetaCyc_GH5I_14_MONOMER